tRNA charging in an organism or community that the file does not name
Subsystem of Rectum.out.p_ctg.gfa.seq.fa.len.circular.fa.058 (ParkinsonLab/ChickenGIT_modeling), a genome-scale metabolic model of an organism or community that the file does not name. It holds 20 reactions and 21 genes.

reaction | equation | compartment | EC | gene rule | PMID
rxn06280_c0: L-Tyrosine:tRNA(Tyr) ligase (AMP-forming) | ATP + L-Tyrosine + tRNA(Tyr) <=> PPi + H+ + AMP + L-Tyrosyl-tRNA(Tyr) | cytosol | 6.1.1.1 | Rectum_out_p_ctg_gfa_seq_fa_len_circular_309006_307798 or Rectum_out_p_ctg_gfa_seq_fa_len_circular_929218_928148 | -
rxn06300_c0: L-Alanine:tRNA(Ala) ligase (AMP-forming) | ATP + L-Alanine + tRNA(Ala) <=> PPi + H+ + AMP + L-Alanyl-tRNA | cytosol | 6.1.1.7 | Rectum_out_p_ctg_gfa_seq_fa_len_circular_282913_284661 | -
rxn06432_c0: L-Arginine:tRNA(Arg) ligase (AMP-forming) | ATP + L-Arginine + tRNA(Arg) <=> PPi + H+ + AMP + L-Arginyl-tRNA | cytosol | 6.1.1.19 | Rectum_out_p_ctg_gfa_seq_fa_len_circular_1114891_1113188 | -
rxn06434_c0: L-Asparagine:tRNA(Asn) ligase (AMP-forming) | ATP + L-Asparagine + tRNA(Asn) <=> PPi + H+ + AMP + Asn-tRNA(Asn) | cytosol | 6.1.1.22 | Rectum_out_p_ctg_gfa_seq_fa_len_circular_1403742_1405130 | -
rxn06435_c0: L-Cysteine:tRNA(Cys) ligase (AMP-forming) | ATP + L-Cysteine + tRNA(Cys) <=> PPi + H+ + AMP + L-Cysteinyl-tRNA(Cys) | cytosol | 6.1.1.16 | Rectum_out_p_ctg_gfa_seq_fa_len_circular_1119696_1118314 | -
rxn06437_c0: L-Glutamine:tRNA(Gln) ligase (AMP-forming) | ATP + L-Glutamine + tRNA(Gln) <=> PPi + H+ + AMP + Gln-tRNA(Gln) | cytosol | 6.1.1.18 | - | -
rxn06438_c0: Glycine:tRNA(Gly) ligase (AMP-forming) | ATP + Glycine + tRNA(Gly) => PPi + H+ + AMP + Glycyl-tRNA(Gly) | cytosol | 6.1.1.14 | Rectum_out_p_ctg_gfa_seq_fa_len_circular_1256653_1255268 | -
rxn06439_c0: L-Histidine:tRNA(His) ligase (AMP-forming) | ATP + L-Histidine + tRNA(His) <=> PPi + H+ + AMP + L-Histidyl-tRNA(His) | cytosol | 6.1.1.21 | - | -
rxn06440_c0: L-Isoleucine:tRNA(Ile) ligase (AMP-forming) | ATP + L-Isoleucine + tRNA(Ile) => PPi + H+ + AMP + L-Isoleucyl-tRNA(Ile) | cytosol | 6.1.1.5 | Rectum_out_p_ctg_gfa_seq_fa_len_circular_599194_601848 or Rectum_out_p_ctg_gfa_seq_fa_len_circular_692385_695393 | -
rxn06441_c0: L-Leucine:tRNA(Leu) ligase (AMP-forming) | ATP + L-Leucine + tRNA(Leu) <=> PPi + H+ + AMP + L-Leucyl-tRNA | cytosol | 6.1.1.4 | Rectum_out_p_ctg_gfa_seq_fa_len_circular_627982_630420 | -
rxn06443_c0: L-Methionine:tRNAMet ligase (AMP-forming) | ATP + L-Methionine + tRNA(Met) <=> PPi + H+ + AMP + L-Methionyl-tRNA | cytosol | 6.1.1.10 | Rectum_out_p_ctg_gfa_seq_fa_len_circular_556016_557590 or Rectum_out_p_ctg_gfa_seq_fa_len_circular_635012_636481 | -
rxn06444_c0: L-Phenylalanine:tRNA(Ala) ligase (AMP-forming) | ATP + L-Phenylalanine + tRNA(Phe) <=> PPi + H+ + AMP + L-Phenylalanyl-tRNA(Phe) | cytosol | 6.1.1.20 | Rectum_out_p_ctg_gfa_seq_fa_len_circular_479149_480165 and Rectum_out_p_ctg_gfa_seq_fa_len_circular_480601_482997 | -
rxn06445_c0: L-Proline:tRNA(Pro) ligase (AMP-forming) | ATP + L-Proline + tRNA(Pro) <=> PPi + 2 H+ + AMP + L-Prolyl-tRNA(Pro) | cytosol | 6.1.1.15 | Rectum_out_p_ctg_gfa_seq_fa_len_circular_182135_183343 | -
rxn06446_c0: L-Serine:tRNA(Ser) ligase (AMP-forming) | ATP + L-Serine + tRNA(Ser) <=> PPi + 2 H+ + AMP + L-Seryl-tRNA(Ser) | cytosol | 6.1.1.11 | Rectum_out_p_ctg_gfa_seq_fa_len_circular_1333878_1335134 | -
rxn06447_c0: L-Threonine:tRNA(Thr) ligase (AMP-forming) | ATP + L-Threonine + tRNA(Thr) <=> PPi + 2 H+ + AMP + L-Threonyl-tRNA(Thr) | cytosol | 6.1.1.3 | Rectum_out_p_ctg_gfa_seq_fa_len_circular_752993_751065 | -
rxn06448_c0: L-Tryptophan -tRNA(Trp) ligase (AMP-forming) | ATP + L-Tryptophan + tRNA(Trp) => PPi + H+ + AMP + L-Tryptophanyl-tRNA(Trp) | cytosol | 6.1.1.2 | Rectum_out_p_ctg_gfa_seq_fa_len_circular_397856_398860 | -
rxn06449_c0: L-Valine:tRNAVal ligase (AMP-forming) | ATP + L-Valine + tRNA(Val) <=> PPi + H+ + AMP + L-Valyl-tRNA(Val) | cytosol | 6.1.1.9 | Rectum_out_p_ctg_gfa_seq_fa_len_circular_599194_601848 or Rectum_out_p_ctg_gfa_seq_fa_len_circular_692385_695393 | -
rxn06936_c0: L-Aspartate:tRNA(Asp) ligase (AMP-forming) | ATP + L-Aspartate + tRNA(Asp) <=> PPi + H+ + AMP + L-Aspartyl-tRNA(Asp) | cytosol | 6.1.1.23, 6.1.1.12 | Rectum_out_p_ctg_gfa_seq_fa_len_circular_136614_138146 | -
rxn06937_c0: L-Glutamate:tRNA(Glu) ligase (AMP-forming) | ATP + L-Glutamate + tRNA-Glu => PPi + H+ + AMP + L-Glutamyl-tRNA-Glu | cytosol | 6.1.1.24 | Rectum_out_p_ctg_gfa_seq_fa_len_circular_1338181_1336637 | -
rxn08857_c0: Lysyl-tRNA synthetase | ATP + L-Lysine + tRNA(Lys) <=> PPi + H+ + AMP + L-Lysine-tRNA (Lys) | cytosol | 6.1.1.6 | Rectum_out_p_ctg_gfa_seq_fa_len_circular_491121_492608 | -

Genes: Rectum_out_p_ctg_gfa_seq_fa_len_circular_309006_307798, Rectum_out_p_ctg_gfa_seq_fa_len_circular_929218_928148, Rectum_out_p_ctg_gfa_seq_fa_len_circular_282913_284661, Rectum_out_p_ctg_gfa_seq_fa_len_circular_1114891_1113188, Rectum_out_p_ctg_gfa_seq_fa_len_circular_1403742_1405130, Rectum_out_p_ctg_gfa_seq_fa_len_circular_1119696_1118314, Rectum_out_p_ctg_gfa_seq_fa_len_circular_1256653_1255268, Rectum_out_p_ctg_gfa_seq_fa_len_circular_599194_601848, Rectum_out_p_ctg_gfa_seq_fa_len_circular_692385_695393, Rectum_out_p_ctg_gfa_seq_fa_len_circular_627982_630420, Rectum_out_p_ctg_gfa_seq_fa_len_circular_556016_557590, Rectum_out_p_ctg_gfa_seq_fa_len_circular_635012_636481, Rectum_out_p_ctg_gfa_seq_fa_len_circular_479149_480165, Rectum_out_p_ctg_gfa_seq_fa_len_circular_480601_482997, Rectum_out_p_ctg_gfa_seq_fa_len_circular_182135_183343, Rectum_out_p_ctg_gfa_seq_fa_len_circular_1333878_1335134, Rectum_out_p_ctg_gfa_seq_fa_len_circular_752993_751065, Rectum_out_p_ctg_gfa_seq_fa_len_circular_397856_398860, Rectum_out_p_ctg_gfa_seq_fa_len_circular_136614_138146, Rectum_out_p_ctg_gfa_seq_fa_len_circular_1338181_1336637, Rectum_out_p_ctg_gfa_seq_fa_len_circular_491121_492608